One subsystem of SRR9205686.asm1 (Gibbons-Lab/2021_microbiome_course_data), a genome-scale metabolic model of an organism or community that the file does not name: 7 reactions and 7 genes.
The model file names no subsystems; reactions are grouped by the subsystem or pathway that their identifiers have in BiGG, VMH, KEGG or MetaCyc, so a group may be only a fragment of its pathway.

1. Fatty acid  CoA ligase  hexadecanoate, EC 6.2.1.3
   ATP + Coenzyme A + Hexadecanoate (n-C16:0) => AMP + Palmitoyl-CoA (n-C16:0CoA) + Diphosphate  (cytosol)
   Genes: k141_15_91 or k141_21_227 or k141_24_7 or k141_27_34 or k141_63_228 or k141_70_249 or k141_9_52
   Rhea 30751, 30752; KEGG R01280; MetaNetX MNXR99153

2. Fatty acid  CoA ligase  hexadecenoate
   ATP + Coenzyme A + Hexadecenoate (n-C16:1) => AMP + Hexadecenoyl-CoA (n-C16:1CoA) + Diphosphate  (cytosol)
   Genes: k141_15_91 or k141_24_7 or k141_27_34 or k141_63_228 or k141_70_249 or k141_9_52
   MetaNetX MNXR99156

3. Fatty acid  CoA ligase  octadecanoate, EC 6.2.1.3
   ATP + Coenzyme A + Octadecanoate (n-C18:0) => AMP + Diphosphate + Stearoyl-CoA (n-C18:0CoA)  (cytosol)
   Genes: k141_15_91 or k141_24_7 or k141_27_34 or k141_70_249 or k141_9_52
   Rhea 33615, 33616; MetaNetX MNXR99164

4. Fatty acid  CoA ligase  octadecenoate
   ATP + Coenzyme A + Octadecenoate (n-C18:1) => AMP + Octadecenoyl-CoA (n-C18:1CoA) + Diphosphate  (cytosol)
   Genes: k141_15_91 or k141_21_227 or k141_24_7 or k141_27_34 or k141_63_228 or k141_70_249 or k141_9_52
   MetaNetX MNXR99168

5. Fatty-acid--CoA ligase
   ATP + Coenzyme A + Vaccenic acid => AMP + Diphosphate + Vaccenyl coenzyme A  (cytosol)
   Genes: k141_27_34 or k141_70_249
   MetaNetX MNXR99170

6. Linoleic acid:CoA ligase (AMP-forming), EC 6.2.1.3
   ATP + Coenzyme A + Linoleic acid (all cis C18:2) n-6 => AMP + Linoleic coenzyme A + Diphosphate  (cytosol)
   Genes: k141_24_7 or k141_27_34 or k141_70_249 or k141_9_52
   Rhea 33651, 33652; MetaNetX MNXR99175

7. Fatty-acid--CoA ligase (octanoate), EC 6.2.1.3
   ATP + Coenzyme A + Octanoate (n-C8:0) => AMP + Octanoyl-CoA (n-C8:0CoA) + Diphosphate  (cytosol)
   Genes: k141_21_227 or k141_24_7 or k141_27_34 or k141_70_249 or k141_9_52
   Rhea 33631, 33632; MetaNetX MNXR99205

Genes: k141_15_91, k141_21_227, k141_24_7, k141_27_34, k141_63_228, k141_70_249, k141_9_52

Subsystem: Fatty acid activation